# Cardiolipin Biosynthesis CL(18:2(9Z,12Z)/14:0/20:5(5Z,8Z,11Z,14Z,17Z)/18:4(6Z,9Z,12Z,15Z)) (SMP0656578)

Organism: Rattus norvegicus
Category: Metabolite Pathway / Metabolic

## Description
Cardiolipin (CL) is an important component of the inner mitochondrial membrane where it constitutes about 20% of the total lipid composition. It is essential for the optimal function of numerous enzymes that are involved in mitochondrial energy metabolism (Wikipedia). Cardiolipin biosynthesis occurs mainly in the mitochondria, but there also exists an alternative synthesis route for CDP-diacylglycerol that takes place in the endoplasmic reticulum. This second route may supplement this pathway. All membrane-localized enzymes are coloured dark green in the image. First, dihydroxyacetone phosphate (or glycerone phosphate) from glycolysis is used by the cytosolic enzyme glycerol-3-phosphate dehydrogenase [NAD(+)] to synthesize sn-glycerol 3-phosphate. Second, the mitochondrial outer membrane enzyme glycerol-3-phosphate acyltransferase esterifies an acyl-group to the sn-1 position of sn-glycerol 3-phosphate to form 1-acyl-sn-glycerol 3-phosphate (lysophosphatidic acid or LPA). Third, the enzyme 1-acyl-sn-glycerol-3-phosphate acyltransferase converts LPA into phosphatidic acid (PA or 1,2-diacyl-sn-glycerol 3-phosphate) by esterifying an acyl-group to the sn-2 position of the glycerol backbone. PA is then transferred to the inner mitochondrial membrane to continue cardiolipin synthesis. Fourth, magnesium-dependent phosphatidate cytidylyltransferase catalyzes the conversion of PA into CDP-diacylglycerol. Fifth, CDP-diacylglycerol--glycerol-3-phosphate 3-phosphatidyltransferase synthesizes phosphatidylglycerophosphate (PGP). Sixth, phosphatidylglycerophosphatase and protein-tyrosine phosphatase dephosphorylates PGP to form phosphatidylglycerol (PG). Last, cardiolipin synthase catalyzes the synthesis of cardiolipin by transferring a phosphatidyl group from a second CDP-diacylglycerol to PG. It requires a divalent metal cation cofactor.

## References
PMID 15057822, PMID 22673903, PMID 15489334, PMID 15632090